Beta-alanine metabolism in Saccharomyces cerevisiae S288C
Subsystem of Model Exported from COBRA Toolbox (hongzhonglu/yeast_GEM_multi_omics_analysis), a genome-scale metabolic model of Saccharomyces cerevisiae S288C. It holds 4 reactions and 3 genes.

1. aldehyde dehydrogenase (3-aminopropanal, NAD)
   3-aminopropanal + H2O + NAD → beta-alanine + 2 H+ + NADH  (cytoplasm)
   Genes: HFD1 [YMR110C] or ALD3 [YMR169C] or ALD2 [YMR170C]

2. beta-alanine:2-oxoglutarate aminotransferase
   2-oxoglutarate + beta-alanine ⇌ L-glutamate + 3-oxopropanoate  (cytoplasm)
   Note: metabolites observed in metabolomics data (PR #156)

3. 3-Oxopropanoate:NAD+ oxidoreductase (decarboxylating, CoA-acetylating)
   CoA + NAD + 3-oxopropanoate → acetyl-CoA + CO2 + NADH  (cytoplasm)
   Note: metabolites observed in metabolomics data (PR #156)

4. 3-Oxopropanoate:NADP+ oxidoreductase (decarboxylating, CoA-acetylating)
   CoA + NADP(+) + 3-oxopropanoate → acetyl-CoA + CO2 + NADPH  (cytoplasm)
   Note: metabolites observed in metabolomics data (PR #156)

Genes: HFD1, ALD3, ALD2